BiGGr 562_33466: Pyruvate metabolism
Organism: Escherichia coli (genome 562.33466)
9 reactions and 34 genes.
The model file names no subsystems; reactions are grouped by the subsystem or pathway that their identifiers have in BiGG, VMH, KEGG or MetaCyc, so a group may be only a fragment of its pathway.

reaction | equation | compartment | EC | gene rule | PMID
ACKr: acetate kinase | acetate + ATP(4-) ⇌ acetyl phosphate(2-) + ADP(3-) | cytosol | 2.7.2.1, 2.7.2.15 | DIPFPMMO_00393 or DIPFPMMO_04470 or DIPFPMMO_01239 | -
PTAr: phosphotransacetylase | acetyl-CoA(4-) + phosphate ⇌ acetyl phosphate(2-) + coenzyme A(4-) | cytosol | 2.3.1.8 | DIPFPMMO_00394 or DIPFPMMO_00534 | -
ACALD: acetaldehyde dehydrogenase (acetylating) | acetaldehyde + coenzyme A(4-) + NAD(1-) ⇌ acetyl-CoA(4-) + hydron + NADH(2-) | cytosol | 1.2.1.10 | DIPFPMMO_02924 or DIPFPMMO_03841 | -
ALCD2x: alcohol dehydrogenase (ethanol) | ethanol + NAD(1-) ⇌ acetaldehyde + hydron + NADH(2-) | cytosol | 1.1.1.1, 1.1.1.71 | DIPFPMMO_03841 or DIPFPMMO_04110 | -
OAADC: oxaloacetate decarboxylase | hydron + oxaloacetate(2-) → CO2 + pyruvate | cytosol | 1.1.1.38, 1.1.1.40, 4.1.1.3 | DIPFPMMO_04471 | -
PFL: pyruvate formate lyase | coenzyme A(4-) + pyruvate → acetyl-CoA(4-) + formate | cytosol | 2.3.1.54 | (DIPFPMMO_03525 and DIPFPMMO_03526) or (DIPFPMMO_03525 and DIPFPMMO_01238) or (DIPFPMMO_02113 and DIPFPMMO_02114) or (DIPFPMMO_03525 and DIPFPMMO_03526 and DIPFPMMO_00665) | -
FHL: Formate-hydrogen lyase | formate + hydron → CO2 + dihydrogen | cytosol | - | (DIPFPMMO_02248 and DIPFPMMO_00573 and DIPFPMMO_00571 and DIPFPMMO_00569 and DIPFPMMO_00564 and DIPFPMMO_00565 and DIPFPMMO_00570 and DIPFPMMO_00574 and DIPFPMMO_00572 and DIPFPMMO_00568 and DIPFPMMO_00562) or (DIPFPMMO_02248 and DIPFPMMO_00781 and DIPFPMMO_00782 and DIPFPMMO_00783 and DIPFPMMO_00779 and DIPFPMMO_00780 and DIPFPMMO_00778) | - Closed in the default model.
LDH_D: D-lactate dehydrogenase | (R)-lactate + NAD(1-) ⇌ hydron + NADH(2-) + pyruvate | cytosol | 1.1.1.28 | DIPFPMMO_04016 | -
ACS: acetyl-CoA synthetase | acetate + ATP(4-) + coenzyme A(4-) → acetyl-CoA(4-) + adenosine 5'-monophosphate(2-) + diphosphate(3-) | cytosol | 6.2.1.1 | DIPFPMMO_02237 | -

Genes: DIPFPMMO_02924, DIPFPMMO_03841, DIPFPMMO_02237, DIPFPMMO_03525, DIPFPMMO_03526, DIPFPMMO_01238, DIPFPMMO_02113, DIPFPMMO_02114, DIPFPMMO_00665, DIPFPMMO_00394, DIPFPMMO_00534, DIPFPMMO_00393, DIPFPMMO_04470, DIPFPMMO_01239, DIPFPMMO_04110, DIPFPMMO_04471, DIPFPMMO_02248, DIPFPMMO_00573, DIPFPMMO_00571, DIPFPMMO_00569, DIPFPMMO_00564, DIPFPMMO_00565, DIPFPMMO_00570, DIPFPMMO_00574, DIPFPMMO_00572, DIPFPMMO_00568, DIPFPMMO_00562, DIPFPMMO_00781, DIPFPMMO_00782, DIPFPMMO_00783, DIPFPMMO_00779, DIPFPMMO_00780, DIPFPMMO_00778, DIPFPMMO_04016